Gut microbiome atlas model msp_0074: Nicotinate and nicotinamide metabolism
Organism: Roseburia sp. CAG:100 / Lachnospiraceae bacterium CIM:MAG 54 (metagenomic species pangenome msp_0074)
16 reactions.
The model file names no subsystems; reactions are grouped by the subsystem or pathway that their identifiers have in BiGG, VMH, KEGG or MetaCyc, so a group may be only a fragment of its pathway.

reaction | equation | compartment | EC | gene rule | PMID
NAD+ phosphohydrolase | H2O + NAD -> AMP + Nicotinamide ribonucleotide | cytosol | 3.6.1.22, 3.6.1.9 | - | -
ATP:nicotinamide-nucleotide adenylyltransferase | ATP + Nicotinamide ribonucleotide <-> NAD + PPi | cytosol | 2.7.7.1, 2.7.7.18 | - | -
Nicotinamide ribonucleotide phosphohydrolase | H2O + Nicotinamide ribonucleotide -> Phosphate + H+ + N-Ribosylnicotinamide | cytosol | 3.1.3.5 | - | -
N-Ribosylnicotinamide ribohydrolase | H2O + N-Ribosylnicotinamide -> H+ + D-Ribose + Nicotinamide | cytosol | 3.2.2.1 | - | -
Nicotinamide amidohydrolase | H2O + Nicotinamide -> NH3 + Niacin | cytosol | 3.5.1.19 | - | -
Nicotinate D-ribonucleotide:pyrophosphate phosphoribosyltransferase | PPi + Nicotinate ribonucleotide <-> H+ + PRPP + Niacin | cytosol | 2.4.2.11 | - | -
Nicotinate D-ribonucleoside:orthophosphate ribosyltransferase | Phosphate + Nicotinate D-ribonucleoside <-> Niacin + Ribose 1-phosphate | cytosol | 2.4.2.1 | - | -
N-Ribosylnicotinamide:orthophosphate ribosyltransferase | Phosphate + N-Ribosylnicotinamide <-> Nicotinamide + Ribose 1-phosphate | cytosol | 2.4.2.1 | - | -
ATP:NAD+ 2'-phosphotransferase | ATP + NAD -> NADP + ADP | cytosol | 2.7.1.23 | - | -
2,3-Dimethylmalate pyruvate-lyase | 2,3-Dimethylmalate -> Pyruvate + Propionate | cytosol | 4.1.3.32 | - | -
2,3-Dimethylmalate hydro-lyase | 2,3-Dimethylmalate <-> H2O + Dimethylmaleic acid | cytosol | 4.2.1.85 | - | -
Deamino-NAD+:ammonia ligase (AMP-forming) | ATP + NH3 + Deamido-NAD -> NAD + PPi + AMP | cytosol | 6.3.1.5 | - | -
Deamido-NAD+:L-glutamine amido-ligase (AMP-forming) | H2O + ATP + L-Glutamine + Deamido-NAD -> NAD + PPi + AMP + L-Glutamate | cytosol | 6.3.5.1 | - | -
Deamino-NAD+ nucleotidohydrolase | H2O + Deamido-NAD -> AMP + Nicotinate ribonucleotide | cytosol | 3.6.1.9, 3.6.1.22 | - | -
ATP:nicotinamide-nucleotide adenylyltransferase | ATP + Nicotinate ribonucleotide <-> PPi + Deamido-NAD | cytosol | 2.7.7.1, 2.7.7.18 | - | -
Nicotinate D-ribonucleotide phosphohydrolase | H2O + Nicotinate ribonucleotide -> Phosphate + H+ + Nicotinate D-ribonucleoside | cytosol | 3.1.3.5 | - | -